Vitamin B2 metabolism in Klebsiella pneumoniae subsp pneumoniae KPNIH8
Subsystem of AGORA2 Klebsiella pneumoniae subsp pneumoniae KPNIH8, a genome-scale metabolic model of Klebsiella pneumoniae subsp pneumoniae KPNIH8, version 2.01. It holds 15 reactions and 23 genes.
Reactions are grouped by the subsystem they have in other AGORA2 strains.

1. 3,4-Dihydroxy-2-butanone-4-phosphate synthase, EC 4.1.99.12
   D-ribulose 5-phosphate(2-) → 3,4-dihydroxy-2-butanone 4-phosphate + Formate + H+  (cytoplasm)
   Genes: (KPNIH8_RS08875 or WP_002901778.1) and KPNIH8_RS24365
   MetaNetX MNXR26412

2. riboflavin synthase, EC 2.5.1.9
   4-(1-D-Ribitylamino)-5-aminouracil + 3,4-dihydroxy-2-butanone 4-phosphate → 6,7-Dimethyl-8-(1-D-ribityl)lumazine + 2 H2O + phosphate  (cytoplasm)
   Genes: WP_001021161.1 or KPNIH8_RS21360
   MetaNetX MNXR82301

3. riboflavin synthase, EC 2.5.1.9
   2 6,7-Dimethyl-8-(1-D-ribityl)lumazine → 4-(1-D-Ribitylamino)-5-aminouracil + Riboflavin  (cytoplasm)
   Genes: KPNIH8_RS22325
   MetaNetX MNXR84099

4. CTP:riboflavin 5-phosphotransferase
   CTP + Riboflavin ⇌ CDP + FMN + H+  (cytoplasm)
   Genes: WP_002917950.1

5. Acid Phosphatase (FMN), EC 3.1.3.2
   FMN + H2O → phosphate + Riboflavin  (cytoplasm)
   Genes: WP_002895889.1 or WP_004151530.1
   MetaNetX MNXR68280

6. Riboflavin Kinase, EC 2.7.1.26
   ATP + Riboflavin → ADP + FMN + H+  (cytoplasm)
   Genes: KPNIH8_RS19905 and KPNIH8_RS19905
   KEGG R00549; MetaNetX MNXR103429

7. FMN Adenylyltransferase, EC 2.7.7.2
   ATP + FMN + H+ → FAD + Diphosphate  (cytoplasm)
   Genes: KPNIH8_RS19905 and KPNIH8_RS19905
   Rhea 17240; KEGG R00161; MetaNetX MNXR95501

8. FMN reductase, EC 1.5.1.29
   FMN + H+ + NADH → Reduced FMN + NAD+  (cytoplasm)
   Genes: WP_002898812.1 or KPNIH8_RS13985
   MetaNetX MNXR69003

9. Ferroxidase, EC 1.16.3.1
   4 Fe2+ + 4 H+ + O2 → 4 Fe3+ + 2 H2O  (cytoplasm)
   Genes: KPNIH8_RS24835
   MetaNetX MNXR2250

10. GTP cyclohydrolase II, EC 3.5.4.25
   GTP + 3 H2O → 2,5-Diamino-6-hydroxy-4-(5-phosphoribosylamino)-pyrimidine + Formate + 2 H+ + Diphosphate  (cytoplasm)
   Genes: WP_002901778.1 or KPNIH8_RS08875
   MetaNetX MNXR2835

11. diaminohydroxyphosphoribosylaminopyrimidine deaminase, EC 3.5.4.26
   2,5-Diamino-6-hydroxy-4-(5-phosphoribosylamino)-pyrimidine + H2O + H+ → 5-Amino-6-(5-phosphoribosylamino)uracil + Ammonium  (cytoplasm)
   Genes: (KPNIH8_RS21365 and (KPNIH8_RS21365 or WP_004152032.1)) or KPNIH8_RS09260 or WP_002905525.1
   MetaNetX MNXR82287

12. 5-amino-6-(5-phosphoribosylamino)uracil reductase, EC 1.1.1.193
   5-Amino-6-(5-phosphoribosylamino)uracil + H+ + NADPH → 5-Amino-6-(5-phosphoribitylamino)uracil + NADP+  (cytoplasm)
   Genes: KPNIH8_RS21365 or KPNIH8_RS21365
   MetaNetX MNXR745

13. pyrimidine phosphatase, EC 3.1.3.-
   5-Amino-6-(5-phosphoribitylamino)uracil + H2O → 4-(1-D-Ribitylamino)-5-aminouracil + phosphate  (cytoplasm)
   Genes: WP_002911505.1
   MetaNetX MNXR4352

14. GTP diphosphokinase, EC 2.7.6.5
   ATP + GTP → AMP + Guanosine 3-diphosphate 5-triphosphate + H+  (cytoplasm)
   Genes: KPNIH8_RS18540 or KPNIH8_RS05220
   MetaNetX MNXR69192

15. 5-Nucleotidase (dTMP), EC 3.1.3.35, 3.1.3.5, 3.1.3.89
   H2O + NMN → phosphate + N-Ribosylnicotinamide  (cytoplasm)
   Genes: KPNIH8_RS20890 or KPNIH8_RS09850 or KPNIH8_RS12380
   MetaNetX MNXR15016

Genes: WP_002895889.1, WP_004151530.1, KPNIH8_RS21365, KPNIH8_RS08875, WP_002901778.1, KPNIH8_RS24365, WP_004152032.1, KPNIH8_RS09260, WP_002905525.1, KPNIH8_RS24835, KPNIH8_RS19905, WP_002898812.1, KPNIH8_RS13985, KPNIH8_RS18540, KPNIH8_RS05220, KPNIH8_RS20890, KPNIH8_RS09850, KPNIH8_RS12380, WP_002911505.1, WP_002917950.1, WP_001021161.1, KPNIH8_RS21360, KPNIH8_RS22325